One subsystem of AGORA2 Escherichia coli M718, a genome-scale metabolic model of Escherichia coli M718, version 2.01: 14 reactions and 22 genes.

1. galactose-6-phosphate isomerase, EC 5.3.1.26
   6-Phospho-D-galactose <=> D-Tagatose 6-phosphate  (cytosol)
   Genes: WP_000151748.1 or ECJG_RS23355

2. Galactitol-1-phosphate dehydrogenase, EC 1.1.1.251
   Galactitol 1-phosphate + NAD+ <=> H+ + NADH + D-Tagatose 6-phosphate  (cytosol)
   Genes: (ECJG_RS12085 or WP_000844219.1) or (WP_000844219.1 or ECJG_RS12085)

3. galactonate dehydratase, EC 4.2.1.6
   D-Galactonate => 2-Dehydro-3-deoxy-D-galactonate + H2O  (cytosol)
   Genes: (ECJG_RS03380 or ECJG_RS03780) or (ECJG_RS03780 or ECJG_RS03380)

4. 2-dehydro-3-deoxygalactonokinase, EC 2.7.1.58
   2-Dehydro-3-deoxy-D-galactonate + ATP => 2-Dehydro-3-deoxy-D-galactonate 6-phosphate + ADP + H+  (cytosol)
   Genes: ECJG_RS03365

5. 2-dehydro-3-deoxy-6-phosphogalactonate aldolase, EC 4.1.2.21
   2-Dehydro-3-deoxy-D-galactonate 6-phosphate <=> Glyceraldehyde 3-phosphate + Pyruvate  (cytosol)
   Genes: (ECJG_RS03375 or ECJG_RS03775) or ECJG_RS06950

6. Tagatose-bisphosphate aldolase, EC 4.1.2.40
   D-Tagatose 1,6-biphosphate <=> Dihydroxyacetone phosphate + Glyceraldehyde 3-phosphate  (cytosol)
   Genes: ECJG_RS06580

7. galactitol-1-phosphate:NAD+ oxidoreductase
   Galactitol 1-phosphate + NAD+ <=> L-Tagatose 6-phosphate + NADH  (cytosol)
   Genes: WP_000844219.1 or ECJG_RS12085

8. 3-Ketolactose galactohydrolase
   3-Ketolactose + H2O <=> 3-Keto-beta-D-galactose + beta D-glucose  (cytosol)
   Genes: ECJG_RS21970

9. b-galactosidase, EC 3.2.1.23
   H2O + Lactose => D-Galactose + D-glucose  (cytosol)
   Genes: ECJG_RS21970 or ECJG_RS21970

10. Galactokinase, EC 2.7.1.6
   ATP + D-Galactose => ADP + D-galactopyranose 1-phosphate + H+  (cytosol)
   Genes: WP_000053415.1 or ECJG_RS19755

11. Galactose-1-Phosphate Uridylyltransferase, EC 2.7.7.10, 2.7.7.64
   D-galactopyranose 1-phosphate + H+ + UTP <=> Diphosphate + UDP-D-galactose(2-)  (cytosol)
   Genes: WP_000191517.1 or ECJG_RS19750

12. UDPglucose 4-Epimerase, EC 5.1.3.2
   UDPglucose <=> UDP-D-galactose(2-)  (cytosol)
   Genes: WP_001265443.1 or ECJG_RS19745

13. UDPglucose-Hexose-1-Phosphate Uridylyltransferase, EC 2.7.7.12
   D-galactopyranose 1-phosphate + UDPglucose <=> D-Glucose 1-phosphate + UDP-D-galactose(2-)  (cytosol)

14. UTP-Glucose-1-Phosphate Uridylyltransferase, EC 2.7.7.9
   D-Glucose 1-phosphate + H+ + UTP <=> Diphosphate + UDPglucose  (cytosol)
   Genes: ECJG_RS17340 or WP_000718995.1 or WP_000183060.1 or ECJG_RS12295

Genes: ECJG_RS03365, ECJG_RS03375, ECJG_RS03775, ECJG_RS06950, WP_000151748.1, ECJG_RS23355, ECJG_RS03380, ECJG_RS03780, WP_000053415.1, ECJG_RS19755, WP_000191517.1, ECJG_RS19750, ECJG_RS17340, WP_000718995.1, WP_000183060.1, ECJG_RS12295, ECJG_RS12085, WP_000844219.1, ECJG_RS21970, ECJG_RS06580, WP_001265443.1, ECJG_RS19745

Subsystem: Galactose metabolism